Organism: Mus musculus
Category: Metabolite Pathway / Metabolic
Propagated by homology from PW015993

Reactions and transport
1. L-Serine + PC(15:0/18:1(9Z)) => Choline + PS(15:0/18:1(9Z)); catalysed by Phosphatidylserine synthase 1 (Ptdss1); EC 2.7.8.-
2. Transport: PS(15:0/18:1(9Z)) [Endoplasmic Reticulum Membrane] => PS(15:0/18:1(9Z)) [Mitochondrial Inner Membrane]
3. PS(15:0/18:1(9Z)) => Carbon dioxide + PE(15:0/18:1(9Z)); catalysed by Phosphatidylserine decarboxylase proenzyme, mitochondrial (Pisd)
4. Transport: PE(15:0/18:1(9Z)) [Endoplasmic Reticulum Membrane] => PE(15:0/18:1(9Z)) [Mitochondrial Inner Membrane]
5. Ethanolamine + Adenosine triphosphate => Adenosine diphosphate + Hydrogen Ion + O-Phosphoethanolamine; catalysed by Choline kinase alpha (Chka); EC 2.7.1.82
6. Cytidine triphosphate + O-Phosphoethanolamine => CDP-Ethanolamine + Pyrophosphate; catalysed by Ethanolamine-phosphate cytidylyltransferase (Pcyt2); EC 2.7.7.14
7. DG(15:0/18:1(9Z)/0:0) + CDP-Ethanolamine => Cytidine monophosphate + PE(15:0/18:1(9Z)); catalysed by Choline/ethanolaminephosphotransferase 1 (Cept1)

Linked pathways
Phosphatidylcholine Biosynthesis via PC(15:0/18:1(9Z))

Proteins
Phosphatidylserine synthase 1 (Ptdss1, Q99LH2); Ethanolamine-phosphate cytidylyltransferase (Pcyt2, Q922E4); Choline kinase alpha (Chka, O54804); Choline/ethanolaminephosphotransferase 1 (Cept1, Q8BGS7); Phosphatidylserine decarboxylase proenzyme, mitochondrial (Pisd, Q8BSF4)

Metabolites
Adenosine diphosphate; Adenosine triphosphate; CDP-Ethanolamine; Carbon dioxide; Choline; Cytidine monophosphate; Cytidine triphosphate; DG(15:0/18:1(9Z)/0:0); Ethanolamine; Hydrogen Ion; L-Serine; O-Phosphoethanolamine; PC(15:0/18:1(9Z)); PE(15:0/18:1(9Z)); PS(15:0/18:1(9Z)); Pyrophosphate

Description
Phosphatidylethanolamines (PE) are a class of phospholipids that incorporate a phosphoric acid headgroup into a diacylglycerol backbone. They are the second most abundant phospholipid in eukaryotic cell membranes, and contrary to phosphatidylcholine, it is concentrated with phosphatidylserine in the cell membrane's inner leaflet. In the visualization, all enzymes that are dark green in colour are membrane-localized. The first pathway synthesizes phosphatidylethanolamine from ethanolamine via the Kennedy pathway. First, the cytosol-localized enzyme choline/ethanolamine kinase catalyzes the conversion of choline into phosphocholine. Second, choline-phosphate cytidylyltransferase, localized to the endoplasmic reticulum membrane, catalyzes the conversion of phosphocholine to CDP-choline. Last, choline/ethanolaminephosphotransferase catalyzes phosphatidylcholine biosynthesis from CDP-choline. It requires either magnesium or manganese ions as cofactors. Phosphatidylethanolamine is also synthesized from phosphatidylserine at the mitochondrial inner membrane by phosphatidylserine decarboxylase. Phosphatidylserine, itself, is synthesized using a base-exchange reaction with phosphatidylcholine. This reaction is catalyzed by phosphatidylserine synthase which is located in the endoplasmic reticulum membrane.

References
PMID 19468303, PMID 15489334, PMID 15161093, PMID 21183079, PMID 10432300, PMID 16141072, PMID 6862014

Pathway: Phosphatidylethanolamine Biosynthesis PE(15:0/18:1(9Z)) (SMP0071346, PW072362)